B_wexlerae (DriesClose/Validation-PaRMMoSaHN): N10-formyl-tetrahydrofolate biosynthesis
Organism: an organism or community that the file does not name
13 reactions and 4 genes.

- NADP + 5-10-Methylenetetrahydrofolate ⇌ NADPH + 5-10-Methenyltetrahydrofolate in the cytosol. 5,10-methylenetetrahydrofolate:NADP+ oxidoreductase (EC 1.5.1.5), encoded by KMAKEL_16360.
- H2O + 5-10-Methenyltetrahydrofolate ⇌ H+ + 10-Formyltetrahydrofolate in the cytosol. 5,10-Methenyltetrahydrofolate 5-hydrolase(decyclizing) (EC 3.5.4.9), encoded by KMAKEL_16360.
- 5-10-Methylenetetrahydrofolate + dUMP → Dihydrofolate + dTMP in the cytosol. 5,10-Methylenetetrahydrofolate:dUMP C-methyltransferase (EC 2.1.1.45), encoded by KMAKEL_03085.
- 5-10-Methylenetetrahydrofolate + dUMP + FMNH2 ⇌ H+ + FMN + Tetrahydrofolate + dTMP in the cytosol. TMDSf (EC 2.1.1.45), encoded by KMAKEL_03085.
- NAD + Tetrahydrofolate ⇌ H+ + NADH + Dihydrofolate in the cytosol. 5,6,7,8-Tetrahydrofolate:NAD+ oxidoreductase (EC 1.5.1.3, 1.5.1.4), encoded by KMAKEL_18645.
- NADP + Tetrahydrofolate ⇌ H+ + NADPH + Dihydrofolate in the cytosol. 5,6,7,8-Tetrahydrofolate:NADP+ oxidoreductase (EC 1.5.1.3, 1.5.1.4), encoded by KMAKEL_18645.
- NAD + Dihydrofolate ⇌ H+ + NADH + Folate in the cytosol. Dihydrofolate:NAD+ oxidoreductase (EC 1.5.1.3, 1.5.1.4), encoded by KMAKEL_18645.
- H+ + NADPH + Folate → NADP + Dihydrofolate in the cytosol. Dihydrofolate:NADP+ oxidoreductase (EC 1.5.1.3, 1.5.1.4), encoded by KMAKEL_18645.
- 2 H+ + 2 NADPH + Folate → 2 NADP + Tetrahydrofolate in the cytosol. 5,6,7,8-tetrahydrofolate:NADP+ oxidoreductase (EC 1.5.1.3, 1.5.1.4), encoded by KMAKEL_18645.
- H2O + Glycine + 5-10-Methylenetetrahydrofolate ⇌ L-Serine + Tetrahydrofolate in the cytosol. 5,10-Methylenetetrahydrofolate:glycine hydroxymethyltransferase (EC 2.1.2.1), encoded by KMAKEL_02910.
- L-Serine + H4MPT → H2O + Glycine + 5,10-Methylenetetrahydromethanopterin in the cytosol. 5,10-methylenetetrahydromethanopterin:glycine hydroxymethyltransferase (EC 2.1.2.1), encoded by KMAKEL_02910. Closed in the default model.
- 2 H+ + 2 NADH + Folate → 2 NAD + Tetrahydrofolate in the cytosol. 5,6,7,8-Tetrahydrofolate:NAD+ oxidoreductase (EC 1.5.1.3, 1.5.1.4), encoded by KMAKEL_18645.
- 5-Methyltetrahydropteroyltri-L-glutamate + Selenohomocysteine ⇌ Tetrahydropteroyltri-L-glutamate + Selenomethionine in the cytosol. 5-methyltetrahydropteroyltri-L-glutamate:L-selenohomocysteine Se-methyltransferase (EC 2.1.1.14), no gene assigned.